KBase model GCF_000143165.1: Methane metabolism
Organism: Dehalogenimonas lykanthroporepellens BL-DC-9
4 reactions and 6 genes.
The model file names no subsystems; reactions are grouped by the subsystem or pathway that their identifiers have in BiGG, VMH, KEGG or MetaCyc, so a group may be only a fragment of its pathway.

1. Coenzyme B:coenzyme M:methanophenazine oxidoreductase (rxn03126_c0), EC 1.8.98.1
   H+ + CoM-S-S-CoB + Dihydromethanophenazine → CoM + HTP + Methanophenazine  (cytosol)
   Genes: DEHLY_RS03670 or DEHLY_RS03675 or (DEHLY_RS03665 and DEHLY_RS03555)
   KEGG R04540

2. ATP:D-fructose-6-phosphate 1-phosphotransferase (rxn00545_c0), EC 2.7.1.11
   ATP + D-fructose-6-phosphate ⇌ ADP + H+ + D-fructose-1,6-bisphosphate  (cytosol)
   Genes: DEHLY_RS04610
   KEGG R00756

3. D-Fructose-1,6-bisphosphate 1-phosphohydrolase (rxn00549_c0), EC 3.1.3.11
   H2O + D-fructose-1,6-bisphosphate → Phosphate + D-fructose-6-phosphate  (cytosol)
   Genes: DEHLY_RS05045
   KEGG R00762

4. D-fructose-1,6-bisphosphate D-glyceraldehyde-3-phosphate-lyase (glycerone-phosphate-forming) (rxn00786_c0), EC 4.1.2.13
   D-fructose-1,6-bisphosphate → Glycerone-phosphate + Glyceraldehyde3-phosphate  (cytosol)
   KEGG R01068